A KEGG organism pathway
Organism: Cupriavidus sp. ISTL7 (Prokaryotes > Bacteria > Betaproteobacteria > Cupriavidus)
Derived from the reference map by orthology, which does not show that the pathway is active here.
Only part of this genome's gene assignments is listed here.

Genes:
- ffs (IC580_09000): signal recognition particle 4.5S RNA [K01983]
- secA (IC580_12580): preprotein translocase subunit SecA [K03070; EC 7.4.2.8]
- secB (IC580_01425): preprotein translocase subunit SecB [K03071]
- secE (IC580_13645): preprotein translocase subunit SecE [K03073]
- secF (IC580_12050): preprotein translocase subunit SecF [K03074]
- secG (IC580_04485): preprotein translocase subunit SecG [K03075]
- secY (IC580_13470): preprotein translocase subunit SecY [K03076]
- lepB (IC580_09670): signal peptidase I [K03100; EC 3.4.21.89]
- ffh (IC580_12465): signal recognition particle subunit SRP54 [K03106; EC 3.6.5.4]
- ftsY (IC580_01570): fused signal recognition particle receptor [K03110]
- tatA (IC580_13200): sec-independent protein translocase protein TatA [K03116]
- tatC (IC580_13190): sec-independent protein translocase protein TatC [K03118]
- yajC (IC580_12040): preprotein translocase subunit YajC [K03210]
- yidC (IC580_00025): YidC/Oxa1 family membrane protein insertase [K03217]

Name of this pathway: Protein export - Cupriavidus sp. ISTL7
KEGG pathway cupr03060
Class: Genetic Information Processing > Folding, sorting and degradation
